One subsystem of KBase model GCF_001652465.1, a genome-scale metabolic model of Microbacterium aurantiacum: 21 reactions and 13 genes.
The model file names no subsystems; reactions are grouped by the subsystem or pathway that their identifiers have in BiGG, VMH, KEGG or MetaCyc, so a group may be only a fragment of its pathway.

reaction | equation | compartment | EC | gene rule | PMID
Uroporphyrinogen I carboxy-lyase | 4 H+ + UroporphyrinogenI <-> 4 CO2 + CoproporphyrinogenI | cytosol | 4.1.1.37 | A8L33_RS13045 | -
L-Glutamate:tRNA(Glu) ligase (AMP-forming) | ATP + L-Glutamate + tRNA-Glu -> PPi + AMP + H+ + L-Glutamyl-tRNA-Glu | cytosol | 6.1.1.17, 6.1.1.24 | A8L33_RS11575 | -
5-aminolevulinate hydro-lyase (adding 5-aminolevulinate and cyclizing; porphobilinogen-forming) | 2 5-Aminolevulinate -> 2 H2O + H+ + Porphobilinogen | cytosol | 4.2.1.24 | A8L33_RS13065 | -
porphobilinogen:(4-[2-carboxyethyl]-3-[carboxymethyl]pyrrol-2-yl)methyltransferase (hydrolysing) | H2O + 4 Porphobilinogen -> 4 NH3 + Hydroxymethylbilane | cytosol | 2.5.1.61, 4.3.1.8 | A8L33_RS13060 | -
Hydroxymethylbilane hydro-lyase(cyclizing) | Hydroxymethylbilane <-> H2O + UroporphyrinogenIII | cytosol | 4.2.1.75 | A8L33_RS02360 | -
Uroporphyrinogen-III carboxy-lyase | 4 H+ + UroporphyrinogenIII <-> 4 CO2 + CoproporphyrinogenIII | cytosol | 4.1.1.37 | A8L33_RS13045 | -
Coproporphyrinogen:oxygen oxidoreductase(decarboxylating) | O2 + 2 H+ + CoproporphyrinogenIII <-> 2 H2O + 2 CO2 + ProtoporphyrinogenIX | cytosol | 1.3.3.3 | A8L33_RS10790 | -
Protoporphyrinogen-IX:oxygen oxidoreductase | 3 O2 + 2 ProtoporphyrinogenIX <-> 6 H2O + 2 Protoporphyrin | cytosol | 1.3.3.4 | A8L33_RS13050 and A8L33_RS02380 | -
protoheme ferro-lyase (protoporphyrin-forming) | Protoporphyrin + Fe2+ <-> Heme + 2 H+ | cytosol | 4.99.1.1 | A8L33_RS11110 | -
protoheme IX farnesyltransferase | H2O + Heme + Farnesyldiphosphate <-> PPi + H+ + hemeO | cytosol | 2.5.1.- | A8L33_RS09500 | -
S-Adenosyl-L-methionine:uroporphyrin-III C-methyltransferase | 2 S-Adenosyl-L-methionine + UroporphyrinogenIII -> 2 S-Adenosyl-homocysteine + H+ + Precorrin 2 | cytosol | 2.1.1.107 | - | -
S-Adenosyl-L-methionine:uroporphyrin-III C-methyltransferase | NAD + Precorrin 2 -> NADH + 2 H+ + Sirohydrochlorin | cytosol | 1.3.1.76 | - | -
S-Adenosyl-L-methionine:uroporphyrin-III C-methyltransferase | Sirohydrochlorin + Fe2+ -> 2 H+ + Siroheme | cytosol | 4.99.1.4 | - | -
(S)-4-Amino-5-oxopentanoate 4,5-aminomutase | 5-Aminolevulinate <-> L-Glutamate1-semialdehyde | cytosol | 5.4.3.8 | A8L33_RS13070 | -
Fe(II):oxygen oxidoreductase | O2 + 4 H+ + 4 Fe2+ <-> 2 H2O + 4 fe3 | cytosol | 1.16.3.1 | A8L33_RS14070 and A8L33_RS11090 | -
ATP:cobinamide Cobeta-adenosyltransferase | ATP + H+ + Cobinamide -> Triphosphate + Adenosyl cobinamide | cytosol | 2.5.1.17 | - | -
Adenosyl cobinamide kinase | ATP + Adenosyl cobinamide -> ADP + H+ + Adenosyl cobinamide phosphate | cytosol | 2.7.1.156 | - | -
Adenosyl cobinamide phosphate guanyltransferase | GTP + Adenosyl cobinamide phosphate -> PPi + H+ + Adenosylcobinamide-GDP | cytosol | 2.7.7.62 | - | -
Adenosylcobalamin 5'-phosphate synthase | alpha-Ribazole + Adenosylcobinamide-GDP -> H+ + GMP + Calomide | cytosol | 2.7.8.26 | - | -
Nicotinate-nucleotide:dimethylbenzimidazole phospho-D-ribosyltransferase | Nicotinate ribonucleotide + Dimethylbenzimidazole -> H+ + Niacin + alpha-Ribazole 5'-phosphate | cytosol | 2.4.2.21 | - | -
alpha-ribazole 5-phosphate phosphatase | H2O + alpha-Ribazole 5'-phosphate -> Phosphate + alpha-Ribazole | cytosol | 3.1.3.73 | - | -

Genes: A8L33_RS13045, A8L33_RS13060, A8L33_RS02360, A8L33_RS11575, A8L33_RS13065, A8L33_RS13070, A8L33_RS09500, A8L33_RS10790, A8L33_RS13050, A8L33_RS02380, A8L33_RS14070, A8L33_RS11090, A8L33_RS11110

Subsystem: Porphyrin and chlorophyll metabolism